Organism: Mus musculus
Category: Metabolic
Propagated by homology from PW032870

Summary
A triglyceride (TG, triacylglycerol, TAG, or triacylglyceride) is an ester derived from glycerol and three fatty acids. Triglycerides are the main constituents of body fat in humans and other animals, as well as vegetable fat. They are also present in the blood to enable the bidirectional transference of adipose fat and blood glucose from the liver, and are a major component of human skin oils (Wikipedia). De novo biosynthesis of triglycerides is also known as the phosphatidic acid pathway, and it is mainly associated with the liver and adipose tissue. All membrane-localized enzymes are coloured dark green in the image. First, dihydroxyacetone phosphate (or glycerone phosphate) from glycolysis is used by the cytosolic enzyme glycerol-3-phosphate dehydrogenase [NAD(+)] to synthesize sn-glycerol 3-phosphate. Second, the mitochondrial outer membrane enzyme glycerol-3-phosphate acyltransferase esterifies an acyl-group to the sn-1 position of sn-glycerol 3-phosphate to form 1-acyl-sn-glycerol 3-phosphate (lysophosphatidic acid or LPA). The next three steps are localized to the endoplasmic reticulum membrane. The enzyme 1-acyl-sn-glycerol-3-phosphate acyltransferase converts LPA into phosphatidic acid (1,2-diacyl-sn-glycerol 3-phosphate) by esterifying an acyl-group to the sn-2 position of the glycerol backbone. Next, magnesium-dependent phosphatidate phosphatase catalyzes the conversion of phosphatidic acid into diacylglycerol. Last, the enzyme diacylglycerol O-acyltransferase synthesizes triacylglycerol from diacylglycerol and a fatty acyl-CoA.

Steps
1. NADH + Dihydroxyacetone phosphate + Hydrogen Ion => NAD + Glycerol 3-phosphate; enzyme: Glycerol-3-phosphate dehydrogenase [NAD(+)], cytoplasmic (Gpd1)
2. Decanoyl-CoA + Glycerol 3-phosphate => Coenzyme A + LPA(10:0/0:0); enzyme: Glycerol-3-phosphate acyltransferase 1, mitochondrial (Gpam)
3. Transport: LPA(10:0/0:0) [Mitochondrial Outer Membrane] => LPA(10:0/0:0) [Endoplasmic Reticulum Membrane]
4. Anteisopentadecanoyl-CoA + LPA(10:0/0:0) => Coenzyme A + PA(10:0/a-15:0); enzyme: 1-acyl-sn-glycerol-3-phosphate acyltransferase beta (Agpat2)
5. Water + PA(10:0/a-15:0) => DG(10:0/a-15:0/0:0) + Phosphate; enzyme: Phosphatidate phosphatase LPIN1 (Lpin1)
6. DG(10:0/a-15:0/0:0) + Isopentadecanoyl-CoA => Coenzyme A + TG(10:0/a-15:0/i-15:0); enzyme: Diacylglycerol O-acyltransferase 1 (Dgat1)

Linked pathways
Glycolysis via Dihydroxyacetone phosphate

Proteins
Diacylglycerol O-acyltransferase 1 (Dgat1, Q9Z2A7); Glycerol-3-phosphate acyltransferase 1, mitochondrial (Gpam, Q61586); Phosphatidate phosphatase LPIN1 (Lpin1, Q91ZP3); 1-acyl-sn-glycerol-3-phosphate acyltransferase beta (Agpat2, Q8K3K7); Glycerol-3-phosphate dehydrogenase [NAD(+)], cytoplasmic (Gpd1, P13707)

Metabolites
Anteisopentadecanoyl-CoA; Coenzyme A; DG(10:0/a-15:0/0:0); Decanoyl-CoA; Dihydroxyacetone phosphate; Glycerol 3-phosphate; Hydrogen Ion; Isopentadecanoyl-CoA; LPA(10:0/0:0); NAD; NADH; PA(10:0/a-15:0); Phosphate; TG(10:0/a-15:0/i-15:0); Water

References
PMID 8944226

Pathway: De Novo Triacylglycerol Biosynthesis TG(10:0/a-15:0/i-15:0) (SMP0101485, PW102525)